Squalene and cholesterol synthesis in Homo sapiens
Subsystem of refData_noConstraints (opencobra/cobratoolbox), a genome-scale metabolic model of Homo sapiens. It holds 6 reactions and 7 genes.

reaction | equation | compartment | EC | gene rule | PMID
Desmosterol reductase | H+ + NADPH + desmosterol → NADP+ + cholesterol | endoplasmic reticulum | - | DHCR24 | 17015489, 18216769, 6833883, 11229876, 12121718
Hydroxymethylglutaryl CoA reductase (ir) in cytosol | 2 H+ + 2 NADPH + Hydroxymethylglutaryl-CoA → 2 NADP+ + CoA + (R)-mevalonate | cytosol | - | HMGCR | 17015489, 18216769, 6833883, 11229876
mevalonate kinase (atp) cytosol | ATP + (R)-mevalonate → ADP + H+ + (R)-5-phosphonatomevalonate(3-) | cytosol | - | MVK | 17015489, 18216769, 6833883, 11229876, 12121718
phosphomevalonate kinase, cytosol | ATP + (R)-5-phosphonatomevalonate(3-) → ADP + (R)-5-Diphosphomevalonate | cytosol | - | PMVK | 17015489, 18216769, 6833883, 11229876, 12121718
diphosphomevalonate decarboxylase, cytosol | ATP + (R)-5-Diphosphomevalonate → ADP + phosphate + CO2 + Isopentenyl diphosphate | cytosol | - | MVD | 17015489, 18216769, 6833883, 11229876, 12121718
isopentenyl-diphosphate D-isomerase | Isopentenyl diphosphate ⇌ Dimethylallyl diphosphate | cytosol | 5.3.3.2 | (IDI1) or (IDI2) | 17015489, 18216769, 6833883, 11229876, 12121718